Path2Models BMID000000140606: Butanoate metabolism
Organism: Actinobacillus pleuropneumoniae serotype 7 (strain AP76)
12 reactions and 21 genes.
The model assigns no subsystems; reactions are grouped by the KEGG pathway of their KEGG reaction, so a group may be only a fragment of its pathway. Arrows are two-way because the pipeline did not curate directions.

1. (S)-3-Hydroxybutanoyl-CoA:NAD+ oxidoreductase, EC 1.1.1.157, 1.1.1.211, 1.1.1.35
   H(+) + NADH(2-) + acetoacetyl-CoA(4-) <-> (S)-3-hydroxybutanoyl-CoA(4-) + NAD(+)  (intracellular)
   Genes: APP7_0947

2. (S)-3-Hydroxybutanoyl-CoA hydro-lyase, EC 4.2.1.-, 4.2.1.116, 4.2.1.17, 4.2.1.55
   H2O + crotonoyl-CoA(4-) <-> (S)-3-hydroxybutanoyl-CoA(4-)  (intracellular)
   Genes: APP7_0947

3. (S)-3-Hydroxybutanoyl-CoA 3-epimerase, EC 5.1.2.3
   (R)-3-hydroxybutanoyl-CoA(4-) <-> (S)-3-hydroxybutanoyl-CoA(4-)  (intracellular)
   Genes: APP7_0947

4. (S)-3-Hydroxybutanoyl-CoA:NADP+ oxidoreductase, EC 1.1.1.157, 1.1.1.35
   H(+) + acetoacetyl-CoA(4-) + NADPH <-> (S)-3-hydroxybutanoyl-CoA(4-) + NADP(+)  (intracellular)
   Genes: APP7_0947

5. R03545, EC 1.1.1.-
   H(+) + butanal + NADPH <-> butan-1-ol + NADP(+)  (intracellular)
   Genes: APP7_1949

6. R03544, EC 1.1.1.-
   H(+) + NADH(2-) + butanal <-> butan-1-ol + NAD(+)  (intracellular)
   Genes: APP7_1949 or MetaCyc_GJI0_2025_MONOMER

7. butanal:NAD+ oxidoreductase (CoA-acylating), EC 1.2.1.10, 1.2.1.57
   H(+) + NADH(2-) + butanoyl-CoA <-> butanal + CoA + NAD(+)  (intracellular)
   Genes: APP7_1068

8. butanal:NADP+ oxidoreductase (CoA-acylating), EC 1.2.1.10, 1.2.1.57
   H(+) + butanoyl-CoA + NADPH <-> butanal + CoA + NADP(+)  (intracellular)

9. Succinate:ubiquinone oxidoreductase, EC 1.3.5.1
   succinate(2-) + Ubiquinone <-> Ubiquinol + fumarate(2-)  (intracellular)
   Genes: APP7_1587 or APP7_1588 or APP7_1589 or APP7_1590

10. pyruvate:pyruvate acetaldehydetransferase (decarboxylating), EC 2.2.1.6, 4.1.3.18
   H(+) + 2 pyruvate <-> CO(2) + 2-acetyllactate  (intracellular)
   Genes: APP7_0097 or APP7_0098 or APP7_0770 or APP7_0771 or MetaCyc_GJI0_102_MONOMER or MetaCyc_GJI0_103_MONOMER or MetaCyc_GJI0_784_MONOMER or MetaCyc_GJI0_785_MONOMER

11. pyruvate:ferredoxin 2-oxidoreductase (CoA-acetylating), EC 1.2.7.-, 1.2.7.1
   H(+) + CO(2) + reduced ferredoxin + acetyl-CoA(4-) <-> CoA + oxidized ferredoxin + pyruvate  (intracellular)
   Genes: APP7_0832 or APP7_0833 or APP7_0834 or APP7_1092

12. Acetyl-CoA:formate C-acetyltransferase, EC 1.97.1.4, 2.3.1.54
   CoA + pyruvate <-> acetyl-CoA(4-) + formate  (intracellular)
   Genes: APP7_1092 or APP7_0832 or APP7_0833 or APP7_0834 or MetaCyc_GJI0_1114_MONOMER